AGORA2 Salmonella enterica subsp enterica serovar Agona str 49 E 09: Squalene and cholesterol synthesis
Organism: Salmonella enterica subsp enterica serovar Agona str 49 E 09
4 reactions and 7 genes.

1. Diphosphomevalonate Decarboxylase, Cytosol
   (R)-5-Diphosphomevalonate + ATP => ADP + CO2 + Isopentenyl diphosphate + phosphate  (cytosol)
   Genes: WP_000137618.1

2. Isopentenyl-Diphosphate D-Isomerase, EC 5.3.3.2
   Isopentenyl diphosphate <=> Dimethylallyl diphosphate  (cytosol)
   Genes: WP_000133992.1 or SA49_RS12675

3. (2E,6E)-farnesyl-diphosphate diphosphate-lyase(alpha-farnesene-forming)
   Farnesyl diphosphate <=> alpha-Farnesene + Diphosphate  (cytosol)
   Genes: WP_000918457.1 or SA49_RS09525

4. Mevalonate Kinase (ATP) Cytosol
   ATP + (R)-mevalonate => (R)-5-phosphonatomevalonate(3-) + ADP + H+  (cytosol)
   Genes: WP_001219283.1 or SA49_RS24010